Pentose phosphate pathway in Thermodesulfatator indicus (strain DSM 15286 / JCM 11887 / CIR29812)
Subsystem of Path2Models BMID000000141076, a genome-scale metabolic model of Thermodesulfatator indicus (strain DSM 15286 / JCM 11887 / CIR29812). It holds 20 reactions and 17 genes.
The model assigns no subsystems; reactions are grouped by the KEGG pathway of their KEGG reaction, so a group may be only a fragment of its pathway. Arrows are two-way because the pipeline did not curate directions.

- D-fructofuranose 1,6-bisphosphate(4-) <=> D-glyceraldehyde 3-phosphate + glycerone phosphate in the intracellular. D-fructose-1,6-bisphosphate D-glyceraldehyde-3-phosphate-lyase (glycerone-phosphate-forming) (EC 4.1.2.13), encoded by Thein_1892. KEGG R01068, R01070.
- sedoheptulose 7-phosphate(2-) + D-glyceraldehyde 3-phosphate <=> D-xylulose 5-phosphate(2-) + D-ribose 5-phosphate in the intracellular. Sedoheptulose-7-phosphate:D-glyceraldehyde-3-phosphate glycolaldehyde transferase (EC 2.2.1.1), encoded by Thein_0482. KEGG R01641.
- H(+) + AMP + 5-phosphoribosyl diphosphate <=> ATP + D-ribose 5-phosphate in the intracellular. ATP:D-ribose-5-phosphate diphosphotransferase (EC 2.7.6.1), encoded by Thein_1531 or MetaCyc_GI6G_1569_MONOMER. KEGG R01049.
- H(+) + ADP + D-ribose 5-phosphate <=> ATP + beta-D-ribose in the intracellular. ATP:D-ribose 5-phosphotransferase (EC 2.7.1.15), encoded by Thein_1036. KEGG R01051.
- D-ribulose 5-phosphate(2-) <=> D-ribose 5-phosphate in the intracellular. D-ribose-5-phosphate aldose-ketose-isomerase (EC 5.3.1.20, 5.3.1.6), encoded by Thein_0380. KEGG R01056.
- alpha-D-ribose 1-phosphate(2-) <=> D-ribose 5-phosphate in the intracellular. D-Ribose 1,5-phosphomutase (EC 5.4.2.2, 5.4.2.7), encoded by Thein_2165. KEGG R01057.
- D-xylulose 5-phosphate(2-) <=> D-ribulose 5-phosphate(2-) in the intracellular. D-Ribulose-5-phosphate 3-epimerase (EC 5.1.3.1), encoded by Thein_0314 or MetaCyc_GI6G_322_MONOMER. KEGG R01529.
- D-xylulose 5-phosphate(2-) + D-erythrose 4-phosphate(2-) <=> D-glyceraldehyde 3-phosphate + beta-D-fructofuranose 6-phosphate(2-) in the intracellular. D-Fructose 6-phosphate:D-glyceraldehyde-3-phosphate glycolaldehyde transferase (EC 2.2.1.1), encoded by Thein_0482. KEGG R01067, R01830.
- D-erythrose 4-phosphate(2-) + beta-D-fructofuranose 6-phosphate(2-) <=> sedoheptulose 7-phosphate(2-) + D-glyceraldehyde 3-phosphate in the intracellular. sedoheptulose-7-phosphate:D-glyceraldehyde-3-phosphate glyceronetransferase (EC 2.2.1.2), encoded by Thein_0556 or MetaCyc_GI6G_569_MONOMER. KEGG R01827, R08575.
- H2O + NADP(+) + D-glyceraldehyde 3-phosphate <=> 2 H(+) + 3-phospho-D-glycerate + NADPH in the intracellular. D-glyceraldehyde 3-phosphate:NADP+ oxidoreductase (EC 1.2.1.9), encoded by Thein_2108 or Thein_2110. KEGG R01058.
- D-glyceraldehyde 3-phosphate + acetaldehyde <=> 2-deoxy-D-ribofuranose 5-phosphate(2-) in the intracellular. 2-deoxy-D-ribose-5-phosphate acetaldehyde-lyase (D-glyceraldehyde-3-phosphate-forming) (EC 4.1.2.4), encoded by MetaCyc_GI6G_178_MONOMER. KEGG R01066.
- H(+) + 2-deoxy-D-ribofuranose 5-phosphate(2-) + ADP <=> ATP + Deoxyribose in the intracellular. R02750 (EC 2.7.1.15), encoded by Thein_1036. KEGG R02750.
- 2-deoxy-alpha-D-ribose 1-phosphate(2-) <=> 2-deoxy-D-ribofuranose 5-phosphate(2-) in the intracellular. 2-deoxy-D-ribose 1-phosphate 1,5-phosphomutase (EC 5.4.2.7), no gene assigned. KEGG R02749.
- H(+) + D-fructofuranose 1,6-bisphosphate(4-) + ADP <=> ATP + beta-D-fructofuranose 6-phosphate(2-) in the intracellular. ATP:D-fructose-6-phosphate 1-phosphotransferase (EC 2.7.1.11), encoded by Thein_0888 or Thein_1892 or MetaCyc_GI6G_911_MONOMER. KEGG R00756, R04779.
- H2O + D-fructofuranose 1,6-bisphosphate(4-) <=> beta-D-fructofuranose 6-phosphate(2-) + phosphate in the intracellular. D-Fructose-1,6-bisphosphate 1-phosphohydrolase (EC 3.1.3.11), encoded by Thein_1892 or Thein_0888. KEGG R00762, R04780.
- beta-D-fructofuranose 6-phosphate(2-) <=> alpha-D-glucose 6-phosphate(2-) in the intracellular. alpha-D-Glucose 6-phosphate ketol-isomerase (EC 5.3.1.9), encoded by Thein_0049. KEGG R02740.
- alpha-D-glucose 6-phosphate(2-) <=> beta-D-glucose 6-phosphate(2-) in the intracellular. alpha-D-Glucose 6-phosphate ketol-isomerase (EC 5.1.3.15, 5.3.1.9), encoded by Thein_0049. KEGG R02739.
- H(+) + AMP + D-fructofuranose 1,6-bisphosphate(4-) <=> ADP + beta-D-fructofuranose 6-phosphate(2-) in the intracellular. ADP:D-fructose-6-phosphate 1-phosphotransferase (EC 2.7.1.146), encoded by Thein_0888 or Thein_1892. KEGG R05805, R09084.
- H(+) + reduced ferredoxin + D-glycerate <=> oxidized ferredoxin + H2O + D-glyceraldehyde in the intracellular. glyceraldehyde ferredoxin oxidoreductase (EC 1.2.7.5), encoded by Thein_2108 or Thein_2110. KEGG R08571.
- H2O + D-glucono-1,5-lactone <=> H(+) + D-gluconate in the intracellular. D-Glucono-1,5-lactone lactonohydrolase (EC 3.1.1.17), no gene assigned. KEGG R01519.

Genes: Thein_1892, Thein_0888, MetaCyc_GI6G_911_MONOMER, Thein_0049, Thein_1036, Thein_1531, MetaCyc_GI6G_1569_MONOMER, Thein_0482, Thein_0380, Thein_0314, MetaCyc_GI6G_322_MONOMER, Thein_0556, MetaCyc_GI6G_569_MONOMER, Thein_2165, Thein_2108, Thein_2110, MetaCyc_GI6G_178_MONOMER